One subsystem of Mada106 (Talon-Jost/SynCom), a genome-scale metabolic model of an organism or community that the file does not name: 9 reactions and 10 genes.

- H+ + Octanoyl-ACP + Malonyl-acyl-carrierprotein- → CO2 + 3-oxodecanoyl-acp + ACP in the cytosol. Octanoyl-[acyl-carrier protein]:malonyl-[acyl-carrier-protein] C-acyltransferase (decarboxylating) (EC 2.3.1.86), encoded by gnl_DSMZ_unitig_0_quiver_consensus_1199479_1197977 or gnl_DSMZ_unitig_0_quiver_consensus_1283001_1281634 or gnl_DSMZ_unitig_0_quiver_consensus_1560203_1558659 or gnl_DSMZ_unitig_0_quiver_consensus_1896569_1897531 or gnl_DSMZ_unitig_0_quiver_consensus_1897956_1899170 or gnl_DSMZ_unitig_0_quiver_consensus_211652_213187 or gnl_DSMZ_unitig_0_quiver_consensus_2405060_2406517 or gnl_DSMZ_unitig_0_quiver_consensus_502242_503696 or gnl_DSMZ_unitig_0_quiver_consensus_905796_904294.
- Acetyl-CoA + ACP ⇌ CoA + Acetyl-ACP in the cytosol. acetyl-CoA:[acyl-carrier-protein] S-acetyltransferase (EC 2.3.1.86), encoded by gnl_DSMZ_unitig_0_quiver_consensus_1199479_1197977 or gnl_DSMZ_unitig_0_quiver_consensus_1283001_1281634 or gnl_DSMZ_unitig_0_quiver_consensus_1560203_1558659 or gnl_DSMZ_unitig_0_quiver_consensus_1896569_1897531 or gnl_DSMZ_unitig_0_quiver_consensus_211652_213187 or gnl_DSMZ_unitig_0_quiver_consensus_2405060_2406517 or gnl_DSMZ_unitig_0_quiver_consensus_502242_503696 or gnl_DSMZ_unitig_0_quiver_consensus_905796_904294.
- H+ + Malonyl-acyl-carrierprotein- + Acetyl-ACP → CO2 + Acetoacetyl-ACP + ACP in the cytosol. Acyl-[acyl-carrier-protein]:malonyl-[acyl-carrier-protein] C-acyltransferase (decarboxylating) (EC 2.3.1.86), encoded by gnl_DSMZ_unitig_0_quiver_consensus_1199479_1197977 or gnl_DSMZ_unitig_0_quiver_consensus_1283001_1281634 or gnl_DSMZ_unitig_0_quiver_consensus_1560203_1558659 or gnl_DSMZ_unitig_0_quiver_consensus_1896569_1897531 or gnl_DSMZ_unitig_0_quiver_consensus_1897956_1899170 or gnl_DSMZ_unitig_0_quiver_consensus_211652_213187 or gnl_DSMZ_unitig_0_quiver_consensus_2405060_2406517 or gnl_DSMZ_unitig_0_quiver_consensus_502242_503696 or gnl_DSMZ_unitig_0_quiver_consensus_905796_904294.
- Malonyl-CoA + ACP → CoA + Malonyl-acyl-carrierprotein- in the cytosol. Malonyl-CoA:[acyl-carrier-protein] S-malonyltransferase (EC 2.3.1.86), encoded by gnl_DSMZ_unitig_0_quiver_consensus_1199479_1197977 or gnl_DSMZ_unitig_0_quiver_consensus_1283001_1281634 or gnl_DSMZ_unitig_0_quiver_consensus_1560203_1558659 or gnl_DSMZ_unitig_0_quiver_consensus_1895397_1896260 or gnl_DSMZ_unitig_0_quiver_consensus_211652_213187 or gnl_DSMZ_unitig_0_quiver_consensus_2405060_2406517 or gnl_DSMZ_unitig_0_quiver_consensus_502242_503696 or gnl_DSMZ_unitig_0_quiver_consensus_905796_904294.
- H+ + Myristoyl-ACP + Malonyl-acyl-carrierprotein- → CO2 + 3-oxohexadecanoyl-acp + ACP in the cytosol. Tetradecanoyl-[acyl-carrier protein]:malonyl-[acyl-carrier-protein] C-acyltransferase (decarboxylating) (EC 2.3.1.86), encoded by gnl_DSMZ_unitig_0_quiver_consensus_1199479_1197977 or gnl_DSMZ_unitig_0_quiver_consensus_1283001_1281634 or gnl_DSMZ_unitig_0_quiver_consensus_1560203_1558659 or gnl_DSMZ_unitig_0_quiver_consensus_1896569_1897531 or gnl_DSMZ_unitig_0_quiver_consensus_1897956_1899170 or gnl_DSMZ_unitig_0_quiver_consensus_211652_213187 or gnl_DSMZ_unitig_0_quiver_consensus_2405060_2406517 or gnl_DSMZ_unitig_0_quiver_consensus_502242_503696 or gnl_DSMZ_unitig_0_quiver_consensus_905796_904294.
- H+ + Dodecanoyl-ACP + Malonyl-acyl-carrierprotein- → CO2 + 3-oxotetradecanoyl-acp + ACP in the cytosol. dodecanoyl-[acyl-carrier-protein]:malonyl-[acyl-carrier-protein] C-acyltransferase (decarboxylating) (EC 2.3.1.86), encoded by gnl_DSMZ_unitig_0_quiver_consensus_1199479_1197977 or gnl_DSMZ_unitig_0_quiver_consensus_1283001_1281634 or gnl_DSMZ_unitig_0_quiver_consensus_1560203_1558659 or gnl_DSMZ_unitig_0_quiver_consensus_1896569_1897531 or gnl_DSMZ_unitig_0_quiver_consensus_1897956_1899170 or gnl_DSMZ_unitig_0_quiver_consensus_211652_213187 or gnl_DSMZ_unitig_0_quiver_consensus_2405060_2406517 or gnl_DSMZ_unitig_0_quiver_consensus_502242_503696 or gnl_DSMZ_unitig_0_quiver_consensus_905796_904294.
- H+ + Butyryl-ACP + Malonyl-acyl-carrierprotein- → CO2 + 3-Oxohexanoyl-[acp] + ACP in the cytosol. butyryl-[acyl-carrier protein]:malonyl-[acyl-carrier-protein] C-acyltransferase (decarboxylating) (EC 2.3.1.86), encoded by gnl_DSMZ_unitig_0_quiver_consensus_1199479_1197977 or gnl_DSMZ_unitig_0_quiver_consensus_1283001_1281634 or gnl_DSMZ_unitig_0_quiver_consensus_1560203_1558659 or gnl_DSMZ_unitig_0_quiver_consensus_1896569_1897531 or gnl_DSMZ_unitig_0_quiver_consensus_1897956_1899170 or gnl_DSMZ_unitig_0_quiver_consensus_211652_213187 or gnl_DSMZ_unitig_0_quiver_consensus_2405060_2406517 or gnl_DSMZ_unitig_0_quiver_consensus_502242_503696 or gnl_DSMZ_unitig_0_quiver_consensus_905796_904294.
- H+ + Decanoyl-ACP + Malonyl-acyl-carrierprotein- → CO2 + 3-oxododecanoyl-acp + ACP in the cytosol. Decanoyl-[acyl-carrier protein]:malonyl-[acyl-carrier-protein] C-acyltransferase (decarboxylating) (EC 2.3.1.86), encoded by gnl_DSMZ_unitig_0_quiver_consensus_1199479_1197977 or gnl_DSMZ_unitig_0_quiver_consensus_1283001_1281634 or gnl_DSMZ_unitig_0_quiver_consensus_1560203_1558659 or gnl_DSMZ_unitig_0_quiver_consensus_1896569_1897531 or gnl_DSMZ_unitig_0_quiver_consensus_1897956_1899170 or gnl_DSMZ_unitig_0_quiver_consensus_211652_213187 or gnl_DSMZ_unitig_0_quiver_consensus_2405060_2406517 or gnl_DSMZ_unitig_0_quiver_consensus_502242_503696 or gnl_DSMZ_unitig_0_quiver_consensus_905796_904294.
- H+ + Hexanoyl-ACP + Malonyl-acyl-carrierprotein- → CO2 + 3-oxooctanoyl-acp + ACP in the cytosol. hexanoyl-[acyl-carrier protein]:malonyl-[acyl-carrier-protein] C-acyltransferase (decarboxylating) (EC 2.3.1.86), encoded by gnl_DSMZ_unitig_0_quiver_consensus_1199479_1197977 or gnl_DSMZ_unitig_0_quiver_consensus_1283001_1281634 or gnl_DSMZ_unitig_0_quiver_consensus_1560203_1558659 or gnl_DSMZ_unitig_0_quiver_consensus_1896569_1897531 or gnl_DSMZ_unitig_0_quiver_consensus_1897956_1899170 or gnl_DSMZ_unitig_0_quiver_consensus_211652_213187 or gnl_DSMZ_unitig_0_quiver_consensus_2405060_2406517 or gnl_DSMZ_unitig_0_quiver_consensus_502242_503696 or gnl_DSMZ_unitig_0_quiver_consensus_905796_904294.

Subsystem: PWY66-429